One subsystem of Path2Models BMID000000142825, a genome-scale metabolic model of Candidatus Portiera aleyrodidarum TV: 4 reactions and 2 genes.
The model assigns no subsystems; reactions are grouped by the KEGG pathway of their KEGG reaction, so a group may be only a fragment of its pathway. Arrows are two-way because the pipeline did not curate directions.

1. protein N6-(octanoyl)lysine:sulfur sulfurtransferase, EC 2.8.1.8
   2 5'-deoxyadenosine + 2 L-methionine zwitterion + a [lipoyl-carrier protein] N6-lipoyl-L-lysine <-> 2 S-adenosyl-L-methionine + Protein N6-(octanoyl)lysine + 2 a sulfur acceptor  (intracellular)
   Genes: PalTV_197

2. octanoyl-[acp]:protein N6-octanoyltransferase, EC 2.3.1.181
   apoprotein + octanoyl-[acyl-carrier protein] <-> Protein N6-(octanoyl)lysine + holo-[acyl-carrier protein]  (intracellular)
   Genes: PalTV_198

3. lipoyl-[acp]:protein N6-lipoyltransferase, EC 2.3.1.181
   holo-[acyl-carrier protein] + a [lipoyl-carrier protein] N6-lipoyl-L-lysine <-> Lipoyl-[acp] + apoprotein  (intracellular)
   Genes: PalTV_198

4. octanoyl-[acp]:sulfur sulfurtransferase, EC 2.8.1.8
   2 5'-deoxyadenosine + 2 L-methionine zwitterion + Lipoyl-[acp] <-> 2 S-adenosyl-L-methionine + 2 a sulfur acceptor + octanoyl-[acyl-carrier protein]  (intracellular)
   Genes: PalTV_197

Subsystem: Lipoic acid metabolism